One subsystem of Bifidobacterium longum infantis ATCC 15697 (SysBioengLab/iLR578), a genome-scale metabolic model of Bifidobacterium longum subsp. infantis: 12 reactions and 10 genes.

1. adenylsuccinate lyase, EC 4.3.2.2
   N6-(1,2-Dicarboxyethyl)-AMP <-> AMP + Fumarate  (cytosol)
   Genes: Blon_0681

2. adenylosuccinate lyase, EC 4.3.2.2
   (S)-2-[5-Amino-1-(5-phospho-D-ribosyl)imidazole-4-carboxamido]succinate <-> 5-Amino-1-(5-Phospho-D-ribosyl)imidazole-4-carboxamide + Fumarate  (cytosol)
   Genes: Blon_0681

3. Phosphoribosylaminoimidazolecarboxamide Formyltransferase, EC 2.1.2.3
   10-Formyltetrahydrofolate + 5-Amino-1-(5-Phospho-D-ribosyl)imidazole-4-carboxamide <-> 5-Formamido-1-(5-phospho-D-ribosyl)imidazole-4-carboxamide + 5,6,7,8-Tetrahydrofolate  (cytosol)
   Genes: Blon_1164

4. IMP Cyclohydrolase, EC 2.1.2.3, 3.5.4.10
   Water + IMP <-> 5-Formamido-1-(5-phospho-D-ribosyl)imidazole-4-carboxamide  (cytosol)
   Genes: Blon_1164

5. Glutamine Phosphoribosyldiphosphate Amidotransferase, EC 2.4.2.14
   L-glutamine + Water + 5-Phospho-alpha-D-ribose 1-diphosphate -> L-glutamate(1-) + Diphosphate + 5-Phospho-beta-D-ribosylamine  (cytosol)
   Genes: Blon_1958

6. phosphoribosylglycinamide synthetase, EC 6.3.4.13
   ATP + Glycine + 5-Phospho-beta-D-ribosylamine -> ADP + N1-(5-Phospho-D-ribosyl)glycinamide + proton + hydrogenphosphate  (cytosol)
   Genes: Blon_1960

7. phosphoribosylglycinamide formyltransferase, irreversible, EC 2.1.2.2
   10-Formyltetrahydrofolate + N1-(5-Phospho-D-ribosyl)glycinamide -> N2-Formyl-N1-(5-phospho-D-ribosyl)glycinamide + proton + 5,6,7,8-Tetrahydrofolate  (cytosol)
   Genes: Blon_1938

8. Phosphoribosylformylglycinamidine Synthase, EC 6.3.5.3
   ATP + N2-Formyl-N1-(5-phospho-D-ribosyl)glycinamide + L-glutamine + Water -> ADP + 2-(Formamido)-N1-(5-phospho-D-ribosyl)acetamidine + L-glutamate(1-) + proton + hydrogenphosphate  (cytosol)
   Genes: Blon_1941

9. phosphoribosylaminoimidazole synthase, EC 6.3.3.1
   ATP + 2-(Formamido)-N1-(5-phospho-D-ribosyl)acetamidine -> ADP + 5-amino-1-(5-phospho-D-ribosyl)imidazole + 2 proton + hydrogenphosphate  (cytosol)
   Genes: Blon_1959

10. Phosphoribosylaminoimidazole carboxylase, EC 4.1.1.21
   5-amino-1-(5-phospho-D-ribosyl)imidazole + ATP + Bicarbonate -> 5-amino-1-(5-phospho-D-ribosyl)imidazole-4-carboxylate + ADP + proton + hydrogenphosphate  (cytosol)
   Genes: Blon_1980 and Blon_1981

11. phosphoribosylaminoimidazolesuccinocarboxamide synthase, EC 6.3.2.6
   5-amino-1-(5-phospho-D-ribosyl)imidazole-4-carboxylate + L-aspartate(1-) + ATP -> (S)-2-[5-Amino-1-(5-phospho-D-ribosyl)imidazole-4-carboxamido]succinate + ADP + proton + hydrogenphosphate  (cytosol)
   Genes: Blon_1940

12. GAR transformylase-T, EC 2.1.2.-
   ATP + Formate + N1-(5-Phospho-D-ribosyl)glycinamide -> ADP + N2-Formyl-N1-(5-phospho-D-ribosyl)glycinamide + proton + hydrogenphosphate  (cytosol)
   Genes: Blon_1938

Subsystem: Purine synthesis